A KEGG organism pathway
Organism: Anastrepha obliqua (West Indian fruit fly) (Eukaryotes > Animals > Insects > Diptera)
Derived from the reference map by orthology, which does not show that the pathway is active here.
Only part of this genome's gene assignments is listed here.

[Reactions]
- 6-Hydroxyhexanoic acid => Adipate semialdehyde. 6-Hydroxyhexanoic acid + NADP+ <=> Adipate semialdehyde + NADPH + H+ (R05231, EC 1.1.1.2). Catalysed by alcohol dehydrogenase (NADP+): 129253111.
- 1-Hydroxymethylnaphthalene => 1-Naphthaldehyde. 1-Hydroxymethylnaphthalene + NAD+ <=> 1-Naphthaldehyde + NADH + H+ (R06917, EC 1.1.1.1). Catalysed by S-(hydroxymethyl)glutathione dehydrogenase / alcohol dehydrogenase: Fdh (129246946).
- (2-Naphthyl)methanol => 2-Naphthaldehyde. (2-Naphthyl)methanol + NAD+ <=> 2-Naphthaldehyde + NADH + H+ (R06927, EC 1.1.1.1). Catalysed by S-(hydroxymethyl)glutathione dehydrogenase / alcohol dehydrogenase: Fdh.

This pathway is Degradation of aromatic compounds - Anastrepha obliqua (West Indian fruit fly).
KEGG pathway aoq01220
Class: Pathway map
